One subsystem of PS_utrecht_gapfilled_RCH2-Succinate (NJPBioInfoProjects/bf768_final_project_psimiae_database), a genome-scale metabolic model of an organism or community that the file does not name: 8 reactions.
The model file names no subsystems; reactions are grouped by the subsystem or pathway that their identifiers have in BiGG, VMH, KEGG or MetaCyc, so a group may be only a fragment of its pathway.

reaction | equation | compartment | EC | gene rule | PMID
chorismate pyruvate-lyase (amino-accepting; anthranilate-forming) | Chorismate + NH3 => H2O + Pyruvate + Anthranilate + H+ | cytosol | 4.1.3.27 | - | -
N-(5-Phospho-D-ribosyl)anthranilate:pyrophosphate phosphoribosyl-transferase | Anthranilate + PRPP => PPi + N-5-phosphoribosyl-anthranilate + H+ | cytosol | 2.4.2.18 | - | -
N-(5-Phospho-beta-D-ribosyl)anthranilate ketol-isomerase | N-5-phosphoribosyl-anthranilate => 1-(2-carboxyphenylamino)-1-deoxyribulose 5-phosphate | cytosol | 5.3.1.24 | - | -
1-(2-Carboxyphenylamino)-1-deoxy-D-ribulose-5-phosphate carboxy-lyase(cyclizing) | H+ + 1-(2-carboxyphenylamino)-1-deoxyribulose 5-phosphate => CO2 + H2O + Indoleglycerol phosphate | cytosol | 4.1.1.48 | - | -
(1S,2R)-1-C-(indol-3-yl)glycerol 3-phosphate D-glyceraldehyde-3-phosphate-lyase | Indoleglycerol phosphate => indol + Glyceraldehyde3-phosphate | cytosol | 4.1.2.8, 4.2.1.20 | - | -
Chorismate pyruvatemutase | Chorismate => Prephenate | cytosol | 5.4.99.5 | - | -
prephenate hydro-lyase (decarboxylating; phenylpyruvate-forming) | H+ + Prephenate => Phenylpyruvate + CO2 + H2O | cytosol | 4.2.1.51, 4.2.1.91 | - | -
Prephenate:NADP+ oxidoreductase(decarboxylating) | NADP + Prephenate => NADPH + p-hydroxyphenylpyruvate + CO2 | cytosol | 1.3.1.13 | - | -

Subsystem: Phenylalanine, tyrosine and tryptophan biosynthesis